ARA (lmarmiesse/TIMViz): pyrimidine ribonucleotides -i-de novo-/i- biosynthesis
Organism: Arabidopsis thaliana
16 reactions and 34 genes.

reaction | equation | compartment | EC | gene rule | PMID
CMPKI-RXN | ATP + CMP → ADP + CDP | cytosol | 2.7.4.14 | PYR6 | -
RXN-12198 | H2O + CDP → H+ + pI + CMP | cytosol | 3.6.1.6 | GQT-147 or GQT-911 or AT1G14240 or GQT-912 or AT1G14230 or AT4G19180 or AT1G14250 or AT2G02970 or GQT-147 or GQT-911 or AT1G14240 or GQT-912 or AT1G14230 or AT4G19180 or AT1G14250 or AT2G02970 | -
OROTPDECARB-RXN | H+ + orotidine-5'-phosphate → uridine-5'-phosphate + CO2 | cytosol | 4.1.1.23 | AT3G54470 | -
2.7.4.22-RXN | uridine-5'-phosphate + ATP → UDP + ADP | cytosol | 2.7.4.22 | unknown gene | -
DIHYDROOROT-RXN | H+ + N-carbamoyl-L-aspartate → (S)-dihydroorotate + H2O | cytosol | 3.5.2.3 | CARB or PYR4 | -
RXN-12200 | 2 H2O + CTP → 2 H+ + 2 pI + CMP | cytosol | 3.6.1.5 | GQT-147 or GQT-911 or AT1G14240 or GQT-912 or AT1G14230 or AT4G19180 or AT1G14250 or AT2G02970 or GQT-147 or GQT-911 or AT1G14240 or GQT-912 or AT1G14230 or AT4G19180 or AT1G14250 or AT2G02970 | -
CARBPSYN-RXN | L-glutamine + H2O + bicarbonate + 2 ATP → 2 H+ + carbamoyl-phosphate + 2 ADP + L-glutamate + pI | cytosol | 6.3.5.5 | CARA or CARB or CARA or GQT-2431 or CARA or CARB or CARA or GQT-2431 or CARA or CARB or CARA or GQT-2431 | -
ASPCARBTRANS-RXN | carbamoyl-phosphate + L-aspartate → H+ + N-carbamoyl-L-aspartate + pI | cytosol | 2.1.3.2 | CARB or PYRB | -
RXN-12195 | H2O + CTP → H+ + CDP + pI | cytosol | 3.6.1.15 | GQT-1438 or GQT-2442 or AT5G66005 or APY1 or APY2 or GQT-3260 or GQT-147 or GQT-911 or AT1G14240 or GQT-912 or AT1G14230 or AT4G19180 or AT1G14250 or AT2G02970 or GQT-1438 or GQT-2442 or AT5G66005 or APY1 or APY2 or GQT-3260 or GQT-147 or GQT-911 or AT1G14240 or GQT-912 or AT1G14230 or AT4G19180 or AT1G14250 or AT2G02970 or GQT-1438 or GQT-2442 or AT5G66005 or APY1 or APY2 or GQT-3260 or GQT-147 or GQT-911 or AT1G14240 or GQT-912 or AT1G14230 or AT4G19180 or AT1G14250 or AT2G02970 or GQT-1438 or GQT-2442 or AT5G66005 or APY1 or APY2 or GQT-3260 or GQT-147 or GQT-911 or AT1G14240 or GQT-912 or AT1G14230 or AT4G19180 or AT1G14250 or AT2G02970 or GQT-1438 or GQT-2442 or AT5G66005 or APY1 or APY2 or GQT-3260 or GQT-147 or GQT-911 or AT1G14240 or GQT-912 or AT1G14230 or AT4G19180 or AT1G14250 or AT2G02970 | -
CDPKIN-RXN | CDP + ATP ⇌ ADP + CTP | cytosol | 2.7.4.6 | NDPK1 or NDPK3 or AT4G23900 or NDPK2 or GQT-2381 or GQT-2618 or AT1G17410 or NDPK1 or NDPK3 or AT4G23900 or NDPK2 or GQT-2381 or GQT-2618 or AT1G17410 or NDPK1 or NDPK3 or AT4G23900 or NDPK2 or GQT-2381 or GQT-2618 or AT1G17410 | -
RXN-12199 | 2 H2O + UTP → 2 H+ + uridine-5'-phosphate + 2 pI | cytosol | 3.6.1.5 | GQT-147 or GQT-911 or AT1G14240 or GQT-912 or AT1G14230 or AT4G19180 or AT1G14250 or AT2G02970 or GQT-147 or GQT-911 or AT1G14240 or GQT-912 or AT1G14230 or AT4G19180 or AT1G14250 or AT2G02970 | -
RXN-12196 | H2O + UTP → H+ + UDP + pI | cytosol | 3.6.1.15 | GQT-1438 or GQT-2442 or AT5G66005 or APY1 or APY2 or GQT-3260 or GQT-147 or GQT-911 or AT1G14240 or GQT-912 or AT1G14230 or AT4G19180 or AT1G14250 or AT2G02970 or GQT-1438 or GQT-2442 or AT5G66005 or APY1 or APY2 or GQT-3260 or GQT-147 or GQT-911 or AT1G14240 or GQT-912 or AT1G14230 or AT4G19180 or AT1G14250 or AT2G02970 | -
RXN-12197 | UDP + H2O → H+ + uridine-5'-phosphate + pI | cytosol | 3.6.1.6 | GQT-147 or GQT-911 or AT1G14240 or GQT-912 or AT1G14230 or AT4G19180 or AT1G14250 or AT2G02970 or GQT-147 or GQT-911 or AT1G14240 or GQT-912 or AT1G14230 or AT4G19180 or AT1G14250 or AT2G02970 | -
CTPSYN-RXN | L-glutamine + H2O + ATP + UTP → 2 H+ + ADP + L-glutamate + CTP + pI | cytosol | 6.3.4.2 | AT4G20320 or AT2G34890 or AT1G30820 or emb2742 or AT4G02120 or GQT-2076 or AT4G20320 or AT2G34890 or AT1G30820 or emb2742 or AT4G02120 or GQT-2076 or AT4G20320 or AT2G34890 or AT1G30820 or emb2742 or AT4G02120 or GQT-2076 or AT4G20320 or AT2G34890 or AT1G30820 or emb2742 or AT4G02120 or GQT-2076 | -
OROPRIBTRANS-RXN | orotate + 5-phospho-α-D-ribose 1-diphosphate → diphosphate + orotidine-5'-phosphate | cytosol | 2.4.2.10 | AT3G54470 | -
UDPKIN-RXN | UDP + ATP → ADP + UTP | cytosol | 2.7.4.6 | NDPK1 or NDPK3 or AT4G23900 or NDPK2 or GQT-2381 or GQT-2618 or AT1G17410 or NDPK1 or NDPK3 or AT4G23900 or NDPK2 or GQT-2381 or GQT-2618 or AT1G17410 | -